Pathway: Biosynthesis of secondary metabolites - Mycolicibacterium monacense (part 1 of 3)
KEGG pathway mmon01110
Organism: Mycolicibacterium monacense (Prokaryotes > Bacteria > Actinomycetota > Mycolicibacterium)
Genes are placed on KEGG's reference pathway by orthology. The organism may not use every step.
Class: Pathway map

[Valine/isoleucine biosynthesis, pyruvate => valine / 2-oxobutanoate => isoleucine (module M00019, complete in this genome)]
1) Pyruvate <=> (S)-2-Acetolactate. (S)-2-Acetolactate + CO2 <=> 2 Pyruvate (R00226, EC 2.2.1.6). Catalysed by acetolactate synthase I/II/III large subunit: EWR22_09670, EWR22_15475; acetolactate synthase I/III small subunit: ilvN (EWR22_09675).
2) (S)-2-Acetolactate <=> 3-Hydroxy-3-methyl-2-oxobutanoic acid (R05071, EC 1.1.1.86). Catalysed by ketol-acid reductoisomerase: ilvC (EWR22_09680).
3) 3-Hydroxy-3-methyl-2-oxobutanoic acid <=> (R)-2,3-Dihydroxy-3-methylbutanoate. (R)-2,3-Dihydroxy-3-methylbutanoate + NADP+ <=> 3-Hydroxy-3-methyl-2-oxobutanoic acid + NADPH + H+ (R04440, EC 1.1.1.86). Catalysed by ketol-acid reductoisomerase: ilvC.
  Alternative to steps 2-3: (S)-2-Acetolactate => (R)-2,3-Dihydroxy-3-methylbutanoate. (R)-2,3-Dihydroxy-3-methylbutanoate + NADP+ <=> (S)-2-Acetolactate + NADPH + H+ (R04439, EC 1.1.1.86). Catalysed by ketol-acid reductoisomerase: ilvC.
4) (R)-2,3-Dihydroxy-3-methylbutanoate <=> 3-Methyl-2-oxobutanoic acid. (R)-2,3-Dihydroxy-3-methylbutanoate <=> 3-Methyl-2-oxobutanoic acid + H2O (R04441, EC 4.2.1.9). Catalysed by dihydroxy-acid dehydratase: ilvD (EWR22_00830).
5) 3-Methyl-2-oxobutanoic acid <=> L-Valine. L-Valine + 2-Oxoglutarate <=> 3-Methyl-2-oxobutanoic acid + L-Glutamate (R01214, EC 2.6.1.42). Catalysed by branched-chain amino acid aminotransferase: EWR22_17115.
6) New starting compound: 2-Oxobutanoate <=> (S)-2-Aceto-2-hydroxybutanoate. Pyruvate + 2-Oxobutanoate <=> (S)-2-Aceto-2-hydroxybutanoate + CO2 (R08648, EC 2.2.1.6). Catalysed by acetolactate synthase I/II/III large subunit: EWR22_09670, EWR22_15475; acetolactate synthase I/III small subunit: ilvN.
7) (S)-2-Aceto-2-hydroxybutanoate <=> (R)-3-Hydroxy-3-methyl-2-oxopentanoate (R05069, EC 1.1.1.86). Catalysed by ketol-acid reductoisomerase: ilvC.
8) (R)-3-Hydroxy-3-methyl-2-oxopentanoate <=> (R)-2,3-Dihydroxy-3-methylpentanoate. (R)-2,3-Dihydroxy-3-methylpentanoate + NADP+ <=> (R)-3-Hydroxy-3-methyl-2-oxopentanoate + NADPH + H+ (R05068, EC 1.1.1.86). Catalysed by ketol-acid reductoisomerase: ilvC.
9) (R)-2,3-Dihydroxy-3-methylpentanoate <=> (S)-3-Methyl-2-oxopentanoic acid. (R)-2,3-Dihydroxy-3-methylpentanoate <=> (S)-3-Methyl-2-oxopentanoic acid + H2O (R05070, EC 4.2.1.9). Catalysed by dihydroxy-acid dehydratase: ilvD.
10) (S)-3-Methyl-2-oxopentanoic acid <=> L-Isoleucine. L-Isoleucine + 2-Oxoglutarate <=> (S)-3-Methyl-2-oxopentanoic acid + L-Glutamate (R02199, EC 2.6.1.42). Catalysed by branched-chain amino acid aminotransferase: EWR22_17115.

[Histidine biosynthesis, PRPP => histidine (module M00026, complete in this genome)]
1) 5-Phospho-alpha-D-ribose 1-diphosphate <=> 1-(5-Phospho-D-ribosyl)-ATP. 1-(5-Phospho-D-ribosyl)-ATP + Diphosphate <=> ATP + 5-Phospho-alpha-D-ribose 1-diphosphate (R01071, EC 2.4.2.17). Catalysed by ATP phosphoribosyltransferase: EWR22_16605.
2) 1-(5-Phospho-D-ribosyl)-ATP <=> Phosphoribosyl-AMP. 1-(5-Phospho-D-ribosyl)-ATP + H2O <=> Phosphoribosyl-AMP + Diphosphate (R04035, EC 3.6.1.31). Catalysed by phosphoribosyl-ATP pyrophosphohydrolase: EWR22_16610.
3) Phosphoribosyl-AMP <=> 5-(5-Phospho-D-ribosylaminoformimino)-1-(5-phosphoribosyl)-imidazole-4-carboxamide. Phosphoribosyl-AMP + H2O <=> 5-(5-Phospho-D-ribosylaminoformimino)-1-(5-phosphoribosyl)-imidazole-4-carboxamide (R04037, EC 3.5.4.19). Catalysed by phosphoribosyl-AMP cyclohydrolase: hisI (EWR22_16095).
4) 5-(5-Phospho-D-ribosylaminoformimino)-1-(5-phosphoribosyl)-imidazole-4-carboxamide <=> N-(5'-Phospho-D-1'-ribulosylformimino)-5-amino-1-(5''-phospho-D-ribosyl)-4-imidazolecarboxamide (R04640, EC 5.3.1.16). Catalysed by phosphoribosyl isomerase A: priA (EWR22_16110).
5) N-(5'-Phospho-D-1'-ribulosylformimino)-5-amino-1-(5''-phospho-D-ribosyl)-4-imidazolecarboxamide <=> D-erythro-1-(Imidazol-4-yl)glycerol 3-phosphate. N-(5'-Phospho-D-1'-ribulosylformimino)-5-amino-1-(5''-phospho-D-ribosyl)-4-imidazolecarboxamide + L-Glutamine <=> D-erythro-1-(Imidazol-4-yl)glycerol 3-phosphate + 1-(5'-Phosphoribosyl)-5-amino-4-imidazolecarboxamide + L-Glutamate (R04558, EC 4.3.2.10). Catalysed by imidazole glycerol-phosphate synthase subunit HisF: hisF (EWR22_16100); imidazole glycerol-phosphate synthase subunit HisH: hisH (EWR22_16115).
6) D-erythro-1-(Imidazol-4-yl)glycerol 3-phosphate <=> 3-(Imidazol-4-yl)-2-oxopropyl phosphate. D-erythro-1-(Imidazol-4-yl)glycerol 3-phosphate <=> 3-(Imidazol-4-yl)-2-oxopropyl phosphate + H2O (R03457, EC 4.2.1.19). Catalysed by imidazoleglycerol-phosphate dehydratase: hisB (EWR22_16120).
7) 3-(Imidazol-4-yl)-2-oxopropyl phosphate <=> L-Histidinol phosphate. L-Histidinol phosphate + 2-Oxoglutarate <=> 3-(Imidazol-4-yl)-2-oxopropyl phosphate + L-Glutamate (R03243, EC 2.6.1.9). Catalysed by histidinol-phosphate aminotransferase: EWR22_15460, EWR22_16125, EWR22_17310, hisC (EWR22_26895).
8) L-Histidinol phosphate <=> L-Histidinol. L-Histidinol phosphate + H2O <=> L-Histidinol + Orthophosphate (R03013, EC 3.1.3.15). Catalysed by histidinol-phosphatase: hisN (EWR22_08165).
9) L-Histidinol <=> L-Histidinal. L-Histidinol + NAD+ <=> L-Histidinal + NADH + H+ (R03012, EC 1.1.1.23). Catalysed by histidinol dehydrogenase: hisD (EWR22_16130).
10) L-Histidinal <=> L-Histidine. L-Histidinal + H2O + NAD+ <=> L-Histidine + NADH + H+ (R01163, EC 1.1.1.23). Catalysed by histidinol dehydrogenase: hisD.

[C5 isoprenoid biosynthesis, non-mevalonate pathway (module M00096, complete in this genome)]
1) D-Glyceraldehyde 3-phosphate + Pyruvate <=> 1-Deoxy-D-xylulose 5-phosphate. Pyruvate + D-Glyceraldehyde 3-phosphate <=> 1-Deoxy-D-xylulose 5-phosphate + CO2 (R05636, EC 2.2.1.7). Catalysed by 1-deoxy-D-xylulose-5-phosphate synthase: dxs (EWR22_11230).
2) 1-Deoxy-D-xylulose 5-phosphate <=> 2-C-Methyl-D-erythritol 4-phosphate. 2-C-Methyl-D-erythritol 4-phosphate + NADP+ <=> 1-Deoxy-D-xylulose 5-phosphate + NADPH + H+ (R05688, EC 1.1.1.267). Catalysed by 1-deoxy-D-xylulose-5-phosphate reductoisomerase: EWR22_10370.
3) 2-C-Methyl-D-erythritol 4-phosphate <=> 4-(Cytidine 5'-diphospho)-2-C-methyl-D-erythritol. 2-C-Methyl-D-erythritol 4-phosphate + CTP <=> 4-(Cytidine 5'-diphospho)-2-C-methyl-D-erythritol + Diphosphate (R05633, EC 2.7.7.60). Catalysed by 2-C-methyl-D-erythritol 4-phosphate cytidylyltransferase: EWR22_25625.
4) 4-(Cytidine 5'-diphospho)-2-C-methyl-D-erythritol <=> 2-Phospho-4-(cytidine 5'-diphospho)-2-C-methyl-D-erythritol. 4-(Cytidine 5'-diphospho)-2-C-methyl-D-erythritol + ATP <=> 2-Phospho-4-(cytidine 5'-diphospho)-2-C-methyl-D-erythritol + ADP (R05634, EC 2.7.1.148). Catalysed by 4-diphosphocytidyl-2-C-methyl-D-erythritol kinase: EWR22_23000.
5) 2-Phospho-4-(cytidine 5'-diphospho)-2-C-methyl-D-erythritol <=> 2-C-Methyl-D-erythritol 2,4-cyclodiphosphate. 2-Phospho-4-(cytidine 5'-diphospho)-2-C-methyl-D-erythritol <=> 2-C-Methyl-D-erythritol 2,4-cyclodiphosphate + CMP (R05637, EC 4.6.1.12). Catalysed by 2-C-methyl-D-erythritol 2,4-cyclodiphosphate synthase: EWR22_25620.
6) 2-C-Methyl-D-erythritol 2,4-cyclodiphosphate <=> 1-Hydroxy-2-methyl-2-butenyl 4-diphosphate. 2-C-Methyl-D-erythritol 2,4-cyclodiphosphate + 2 Reduced ferredoxin <=> 1-Hydroxy-2-methyl-2-butenyl 4-diphosphate + H2O + 2 Oxidized ferredoxin (R08689, EC 1.17.7.1). Catalysed by (E)-4-hydroxy-3-methylbut-2-enyl-diphosphate synthase: EWR22_10380. Alternatively: 1-Hydroxy-2-methyl-2-butenyl 4-diphosphate + H2O + Oxidized flavodoxin <=> 2-C-Methyl-D-erythritol 2,4-cyclodiphosphate + Reduced flavodoxin (R10859, EC 1.17.7.3). Catalysed by (E)-4-hydroxy-3-methylbut-2-enyl-diphosphate synthase: EWR22_10380.
7) 1-Hydroxy-2-methyl-2-butenyl 4-diphosphate <=> Isopentenyl diphosphate. 1-Hydroxy-2-methyl-2-butenyl 4-diphosphate + 2 Reduced ferredoxin + 2 H+ <=> Isopentenyl diphosphate + 2 Oxidized ferredoxin + H2O (R05884, EC 1.17.7.4). Catalysed by 4-hydroxy-3-methylbut-2-en-1-yl diphosphate reductase: EWR22_22235.
8) Isopentenyl diphosphate <=> Dimethylallyl diphosphate (R01123, EC 5.3.3.2). Catalysed by isopentenyl-diphosphate Delta-isomerase: EWR22_09925.

[Siroheme biosynthesis, glutamyl-tRNA => siroheme (module M00846, complete in this genome)]
1) L-Glutamyl-tRNA(Glu) <=> (S)-4-Amino-5-oxopentanoate. L-Glutamyl-tRNA(Glu) + NADPH + H+ <=> (S)-4-Amino-5-oxopentanoate + tRNA(Glu) + NADP+ (R04109, EC 1.2.1.70). Catalysed by glutamyl-tRNA reductase: EWR22_03555.
2) (S)-4-Amino-5-oxopentanoate <=> 5-Aminolevulinate. 5-Aminolevulinate <=> (S)-4-Amino-5-oxopentanoate (R02272, EC 5.4.3.8). Catalysed by glutamate-1-semialdehyde 2,1-aminomutase: EWR22_03625.
3) 5-Aminolevulinate <=> Porphobilinogen. 2 5-Aminolevulinate <=> Porphobilinogen + 2 H2O (R00036, EC 4.2.1.24). Catalysed by porphobilinogen synthase: hemB (EWR22_03570).
4) Porphobilinogen <=> Hydroxymethylbilane. 4 Porphobilinogen + H2O <=> Hydroxymethylbilane + 4 Ammonia (R00084, EC 2.5.1.61). Catalysed by hydroxymethylbilane synthase: EWR22_03560.
5) Hydroxymethylbilane <=> Uroporphyrinogen III. Hydroxymethylbilane <=> Uroporphyrinogen III + H2O (R03165, EC 4.2.1.75). Catalysed by uroporphyrinogen-III synthase: EWR22_01410; uroporphyrinogen III methyltransferase / synthase: EWR22_03565.
6) Uroporphyrinogen III <=> Precorrin 2. 2 S-Adenosyl-L-methionine + Uroporphyrinogen III <=> 2 S-Adenosyl-L-homocysteine + Precorrin 2 (R03194, EC 2.1.1.107). Catalysed by uroporphyrin-III C-methyltransferase / precorrin-2 dehydrogenase / sirohydrochlorin ferrochelatase: cobA (EWR22_10530); uroporphyrinogen III methyltransferase / synthase: EWR22_03565.
7) Precorrin 2 <=> Sirohydrochlorin. Precorrin 2 + NAD+ <=> Sirohydrochlorin + NADH + H+ (R03947, EC 1.3.1.76). Catalysed by uroporphyrin-III C-methyltransferase / precorrin-2 dehydrogenase / sirohydrochlorin ferrochelatase: cobA.
8) Sirohydrochlorin <=> Siroheme. Siroheme + 2 H+ <=> Fe2+ + Sirohydrochlorin (R02864, EC 4.99.1.4). Catalysed by uroporphyrin-III C-methyltransferase / precorrin-2 dehydrogenase / sirohydrochlorin ferrochelatase: cobA.

[Shikimate pathway, phosphoenolpyruvate + erythrose-4P => chorismate (module M00022, complete in this genome)]
1) Phosphoenolpyruvate + D-Erythrose 4-phosphate <=> 2-Dehydro-3-deoxy-D-arabino-heptonate 7-phosphate. Phosphoenolpyruvate + D-Erythrose 4-phosphate + H2O <=> 2-Dehydro-3-deoxy-D-arabino-heptonate 7-phosphate + Orthophosphate (R01826, EC 2.5.1.54). Catalysed by 3-deoxy-7-phosphoheptulonate synthase: EWR22_06175, EWR22_16940.
2) 2-Dehydro-3-deoxy-D-arabino-heptonate 7-phosphate <=> 3-Dehydroquinate. 2-Dehydro-3-deoxy-D-arabino-heptonate 7-phosphate <=> 3-Dehydroquinate + Orthophosphate (R03083, EC 4.2.3.4). Catalysed by 3-dehydroquinate synthase: EWR22_11990.
3) 3-Dehydroquinate <=> 3-Dehydroshikimate. 3-Dehydroquinate <=> 3-Dehydroshikimate + H2O (R03084, EC 4.2.1.10). Catalysed by 3-dehydroquinate dehydratase II: aroQ (EWR22_11995).
4) 3-Dehydroshikimate <=> Shikimate. Shikimate + NADP+ <=> 3-Dehydroshikimate + NADPH + H+ (R02413, EC 1.1.1.25). Catalysed by shikimate dehydrogenase: EWR22_23105.
5) Shikimate <=> Shikimate 3-phosphate. ATP + Shikimate <=> ADP + Shikimate 3-phosphate (R02412, EC 2.7.1.71). Catalysed by shikimate kinase: EWR22_11985.
6) Shikimate 3-phosphate <=> 5-O-(1-Carboxyvinyl)-3-phosphoshikimate. Phosphoenolpyruvate + Shikimate 3-phosphate <=> Orthophosphate + 5-O-(1-Carboxyvinyl)-3-phosphoshikimate (R03460, EC 2.5.1.19). Catalysed by 3-phosphoshikimate 1-carboxyvinyltransferase: aroA (EWR22_07230).
7) 5-O-(1-Carboxyvinyl)-3-phosphoshikimate <=> Chorismate. 5-O-(1-Carboxyvinyl)-3-phosphoshikimate <=> Chorismate + Orthophosphate (R01714, EC 4.2.3.5). Catalysed by chorismate synthase: EWR22_11980.

[Threonine biosynthesis, aspartate => homoserine => threonine (module M00018, complete in this genome)]
1) L-Aspartate <=> 4-Phospho-L-aspartate. ATP + L-Aspartate <=> ADP + 4-Phospho-L-aspartate (R00480, EC 2.7.2.4). Catalysed by aspartate kinase: EWR22_26410.
2) 4-Phospho-L-aspartate <=> L-Aspartate 4-semialdehyde. L-Aspartate 4-semialdehyde + Orthophosphate + NADP+ <=> 4-Phospho-L-aspartate + NADPH + H+ (R02291, EC 1.2.1.11). Catalysed by aspartate-semialdehyde dehydrogenase: EWR22_26405.
3) L-Aspartate 4-semialdehyde <=> L-Homoserine. L-Homoserine + NAD+ <=> L-Aspartate 4-semialdehyde + NADH + H+ (R01773, EC 1.1.1.3). Catalysed by homoserine dehydrogenase: EWR22_19955. Alternatively: L-Homoserine + NADP+ <=> L-Aspartate 4-semialdehyde + NADPH + H+ (R01775, EC 1.1.1.3). Catalysed by homoserine dehydrogenase: EWR22_19955.
4) L-Homoserine <=> O-Phospho-L-homoserine. ATP + L-Homoserine <=> ADP + O-Phospho-L-homoserine (R01771, EC 2.7.1.39). Catalysed by homoserine kinase: EWR22_19945.
5) O-Phospho-L-homoserine <=> L-Threonine. O-Phospho-L-homoserine + H2O <=> L-Threonine + Orthophosphate (R01466, EC 4.2.3.1). Catalysed by threonine synthase: EWR22_19950.

[Lycopene biosynthesis, geranylgeranyl-PP => lycopene (module M00097, complete in this genome)]
1) Geranylgeranyl diphosphate <=> Prephytoene diphosphate. 2 Geranylgeranyl diphosphate <=> Diphosphate + Prephytoene diphosphate (R02065, EC 2.5.1.32). Catalysed by 15-cis-phytoene synthase: EWR22_27370.
2) Prephytoene diphosphate <=> 15-cis-Phytoene. Prephytoene diphosphate <=> Diphosphate + 15-cis-Phytoene (R04218, EC 2.5.1.32). Catalysed by 15-cis-phytoene synthase: EWR22_27370.
3) 15-cis-Phytoene <=> 15,9'-dicis-Phytofluene. Reaction R09653. No gene is listed for this step.
4) 15,9'-dicis-Phytofluene <=> 9,15,9'-tricis-zeta-Carotene. Reaction R09654. No gene is listed for this step.
5) 9,15,9'-tricis-zeta-Carotene <=> 9,9'-dicis-zeta-Carotene. Reaction R09655. No gene is listed for this step.
6) 9,9'-dicis-zeta-Carotene <=> 7,9,9'-tricis-Neurosporene. Reaction R09656. No gene is listed for this step.
7) 7,9,9'-tricis-Neurosporene <=> 7,9,7',9'-tetracis-Lycopene. Reaction R09658. No gene is listed for this step.
8) 7,9,7',9'-tetracis-Lycopene <=> Lycopene. Reaction R07512. No gene is listed for this step.
9) From the product of step 2: 15-cis-Phytoene <=> all-trans-Phytofluene. 15-cis-Phytoene + Acceptor <=> all-trans-Phytofluene + Reduced acceptor (R09692, EC 1.3.99.28, 1.3.99.29, 1.3.99.31). Catalysed by phytoene desaturase: crtI (EWR22_27365).
10) all-trans-Phytofluene <=> all-trans-zeta-Carotene. all-trans-Phytofluene + Acceptor <=> all-trans-zeta-Carotene + Reduced acceptor (R04787, EC 1.3.99.28, 1.3.99.29, 1.3.99.31). Catalysed by phytoene desaturase: crtI.
11) all-trans-zeta-Carotene <=> all-trans-Neurosporene. all-trans-zeta-Carotene + Reduced acceptor + Oxygen <=> all-trans-Neurosporene + 2 H2O + Acceptor (R04798, EC 1.3.99.26, 1.3.99.28, 1.3.99.31). Catalysed by phytoene desaturase: crtI.
12) all-trans-Neurosporene <=> Lycopene. all-trans-Neurosporene + Reduced acceptor + Oxygen <=> Lycopene + Acceptor + 2 H2O (R04800, EC 1.3.99.26, 1.3.99.31). Catalysed by phytoene desaturase: crtI.

[Ornithine-ammonia cycle (module M00978, complete in this genome)]
1) Ammonia <=> L-Glutamine. ATP + L-Glutamate + Ammonia <=> ADP + Orthophosphate + L-Glutamine (R00253, EC 6.3.1.2). Catalysed by glutamine synthetase: EWR22_02720, EWR22_04600, EWR22_10445, EWR22_14625, glnA (EWR22_17175), glnA (EWR22_17220), glnT (EWR22_26425), glnT (EWR22_28730).
2) L-Glutamine <=> Carbamoyl phosphate. 2 ATP + L-Glutamine + HCO3- + H2O <=> 2 ADP + Orthophosphate + L-Glutamate + Carbamoyl phosphate (R00575, EC 6.3.5.5). Catalysed by carbamoyl-phosphate synthase large subunit: carB (EWR22_12055); carbamoyl-phosphate synthase small subunit: carA (EWR22_12050).
3) Carbamoyl phosphate <=> L-Citrulline. Carbamoyl phosphate + L-Ornithine <=> Orthophosphate + L-Citrulline (R01398, EC 2.1.3.3). Catalysed by ornithine carbamoyltransferase: argF (EWR22_15640).
4) L-Citrulline <=> N-(L-Arginino)succinate. ATP + L-Citrulline + L-Aspartate <=> AMP + Diphosphate + N-(L-Arginino)succinate (R01954, EC 6.3.4.5). Catalysed by argininosuccinate synthase: EWR22_15630.
5) N-(L-Arginino)succinate <=> L-Arginine. N-(L-Arginino)succinate <=> Fumarate + L-Arginine (R01086, EC 4.3.2.1). Catalysed by argininosuccinate lyase: argH (EWR22_15625).
6) L-Arginine <=> CO2 + Ammonia. L-Arginine + 2 H2O <=> L-Ornithine + CO2 + 2 Ammonia (R13308, EC 3.5.3.27). Catalysed by arginine dihydrolase: EWR22_05350.

[Pantothenate biosynthesis, valine/L-aspartate => pantothenate (module M00119, complete in this genome)]
1) L-Valine <=> 3-Methyl-2-oxobutanoic acid. Reaction R01214 (EWR22_17115), as in step 5 of module M00019.
2) 3-Methyl-2-oxobutanoic acid <=> 2-Dehydropantoate. 5,10-Methylenetetrahydrofolate + 3-Methyl-2-oxobutanoic acid + H2O <=> Tetrahydrofolate + 2-Dehydropantoate (R01226, EC 2.1.2.11). Catalysed by 3-methyl-2-oxobutanoate hydroxymethyltransferase: panB (EWR22_17240).
3) 2-Dehydropantoate <=> (R)-Pantoate. (R)-Pantoate + NADP+ <=> 2-Dehydropantoate + NADPH + H+ (R02472, EC 1.1.1.169). Catalysed by 2-dehydropantoate 2-reductase: EWR22_08620.
4) New starting compound: L-Aspartate <=> beta-Alanine. L-Aspartate <=> beta-Alanine + CO2 (R00489, EC 4.1.1.11, 4.1.1.15). Catalysed by aspartate 1-decarboxylase: EWR22_25735; glutamate decarboxylase: EWR22_06095.
5) (R)-Pantoate + beta-Alanine <=> Pantothenate. ATP + (R)-Pantoate + beta-Alanine <=> AMP + Diphosphate + Pantothenate (R02473, EC 6.3.2.1). Catalysed by pantoate--beta-alanine ligase: EWR22_25740.

[Leucine biosynthesis, 2-oxoisovalerate => 2-oxoisocaproate (module M00432, complete in this genome)]
1) 3-Methyl-2-oxobutanoic acid + Acetyl-CoA <=> alpha-Isopropylmalate. alpha-Isopropylmalate + CoA <=> Acetyl-CoA + 3-Methyl-2-oxobutanoic acid + H2O (R01213, EC 2.3.3.13). Catalysed by 2-isopropylmalate synthase: leuA (EWR22_26455).
2) alpha-Isopropylmalate <=> (2R,3S)-3-Isopropylmalate. alpha-Isopropylmalate <=> 2-Isopropylmaleate + H2O (R03968, EC 4.2.1.33). Catalysed by 3-isopropylmalate/(R)-2-methylmalate dehydratase large subunit: leuC (EWR22_09755); 3-isopropylmalate/(R)-2-methylmalate dehydratase small subunit: leuD (EWR22_09760). Then: (2R,3S)-3-Isopropylmalate <=> 2-Isopropylmaleate + H2O (R04001, EC 4.2.1.33). Catalysed by 3-isopropylmalate/(R)-2-methylmalate dehydratase large subunit: leuC; 3-isopropylmalate/(R)-2-methylmalate dehydratase small subunit: leuD.
3) (2R,3S)-3-Isopropylmalate => 4-Methyl-2-oxopentanoate. (2R,3S)-3-Isopropylmalate + NAD+ <=> (2S)-2-Isopropyl-3-oxosuccinate + NADH + H+ (R04426, EC 1.1.1.85). Catalysed by 3-isopropylmalate dehydrogenase: EWR22_09695, EWR22_13060. Then: 4-Methyl-2-oxopentanoate + CO2 <=> (2S)-2-Isopropyl-3-oxosuccinate (R01652). Non-enzymatic.

[dTDP-L-Rha biosynthesis, Glc-1P => dTDP-L-Rha (module M00793, complete in this genome)]
1) D-Glucose 1-phosphate <=> dTDP-glucose. dTTP + D-Glucose 1-phosphate <=> Diphosphate + dTDP-glucose (R02328, EC 2.7.7.24). Catalysed by glucose-1-phosphate thymidylyltransferase: rfbA (EWR22_02345), rfbA (EWR22_05090).
2) dTDP-glucose <=> dTDP-4-oxo-6-deoxy-D-glucose. dTDP-glucose <=> dTDP-4-oxo-6-deoxy-D-glucose + H2O (R06513, EC 4.2.1.46). Catalysed by dTDP-glucose 4,6-dehydratase: rfbB (EWR22_05085), rfbB (EWR22_05705).
3) dTDP-4-oxo-6-deoxy-D-glucose <=> dTDP-4-dehydro-beta-L-rhamnose (R06514, EC 5.1.3.13). Catalysed by dTDP-4-dehydrorhamnose 3,5-epimerase: rfbC (EWR22_05700); dTDP-4-dehydrorhamnose 3,5-epimerase/reductase: rfbD (EWR22_05080).
4) dTDP-4-dehydro-beta-L-rhamnose <=> dTDP-L-rhamnose. dTDP-L-rhamnose + NADP+ <=> dTDP-4-dehydro-beta-L-rhamnose + NADPH + H+ (R02777, EC 1.1.1.133). Catalysed by dTDP-4-dehydrorhamnose reductase: rfbD (EWR22_07015); dTDP-4-dehydrorhamnose 3,5-epimerase/reductase: rfbD.

[C10-C20 isoprenoid biosynthesis, bacteria (module M00364, complete in this genome)]
1) Dimethylallyl diphosphate + Isopentenyl diphosphate <=> Geranyl diphosphate. Dimethylallyl diphosphate + Isopentenyl diphosphate <=> Diphosphate + Geranyl diphosphate (R01658, EC 2.5.1.1). Catalysed by geranylgeranyl diphosphate synthase, type I: EWR22_11480, EWR22_16920, EWR22_27360; geranylgeranyl diphosphate synthase, type II: EWR22_11780.
2) Geranyl diphosphate + Isopentenyl diphosphate <=> trans,trans-Farnesyl diphosphate. Geranyl diphosphate + Isopentenyl diphosphate <=> Diphosphate + trans,trans-Farnesyl diphosphate (R02003, EC 2.5.1.10). Catalysed by geranylgeranyl diphosphate synthase, type I: EWR22_11480, EWR22_16920, EWR22_27360; geranylgeranyl diphosphate synthase, type II: EWR22_11780.
3) trans,trans-Farnesyl diphosphate + Isopentenyl diphosphate <=> Geranylgeranyl diphosphate. trans,trans-Farnesyl diphosphate + Isopentenyl diphosphate <=> Diphosphate + Geranylgeranyl diphosphate (R02061, EC 2.5.1.29). Catalysed by geranylgeranyl diphosphate synthase, type I: EWR22_11480, EWR22_16920, EWR22_27360; geranylgeranyl diphosphate synthase, type II: EWR22_11780.

[Ergothioneine biosynthesis, bacteria, histidine => ergothioneine (module M01062, complete in this genome)]
1) L-Glutamate + L-Cysteine => gamma-L-Glutamyl-L-cysteine. ATP + L-Glutamate + L-Cysteine <=> ADP + Orthophosphate + gamma-L-Glutamyl-L-cysteine (R00894, EC 6.3.2.2). Catalysed by glutamate---cysteine ligase: egtA (EWR22_26375).
2) New starting compound: L-Histidine => Hercynine. L-Histidine + 3 S-Adenosyl-L-methionine + H+ <=> Hercynine + 3 S-Adenosyl-L-homocysteine (R01169, EC 2.1.1.44). Catalysed by L-histidine Nalpha-methyltransferase: egtD (EWR22_26360).
3) gamma-L-Glutamyl-L-cysteine + Hercynine => gamma-L-Glutamyl-S-(hercyn-2-yl)-L-cysteine S-oxide. Hercynine + gamma-L-Glutamyl-L-cysteine + Oxygen <=> gamma-L-Glutamyl-S-(hercyn-2-yl)-L-cysteine S-oxide + H2O (R11013, EC 1.14.99.50). Catalysed by gamma-glutamyl hercynylcysteine S-oxide synthase: egtB (EWR22_26370).
4) gamma-L-Glutamyl-S-(hercyn-2-yl)-L-cysteine S-oxide => S-(Hercyn-2-yl)-L-cysteine S-oxide. gamma-L-Glutamyl-S-(hercyn-2-yl)-L-cysteine S-oxide + H2O <=> S-(Hercyn-2-yl)-L-cysteine S-oxide + L-Glutamate (R11021, EC 3.5.1.118). Catalysed by gamma-glutamyl hercynylcysteine S-oxide hydrolase: egtC (EWR22_26365).
5) S-(Hercyn-2-yl)-L-cysteine S-oxide => Ergothioneine. S-(Hercyn-2-yl)-L-cysteine S-oxide + Reduced acceptor <=> Ergothioneine + Pyruvate + Ammonia + Acceptor (R11023, EC 4.4.1.36). Catalysed by hercynylcysteine S-oxide lyase: egtE (EWR22_26355).

[Heme biosynthesis, plants and bacteria, glutamate => heme (module M00121, partly present)]
1) L-Glutamate <=> L-Glutamyl-tRNA(Glu). tRNA(Glu) + L-Glutamate + ATP <=> L-Glutamyl-tRNA(Glu) + Diphosphate + AMP (R05578, EC 6.1.1.17). Catalysed by glutamyl-tRNA synthetase: EWR22_09735, EWR22_26675.
2) L-Glutamyl-tRNA(Glu) <=> (S)-4-Amino-5-oxopentanoate. Reaction R04109 (EWR22_03555), as in step 1 of module M00846.
3) (S)-4-Amino-5-oxopentanoate <=> 5-Aminolevulinate. Reaction R02272 (EWR22_03625), as in step 2 of module M00846.
4) 5-Aminolevulinate <=> Porphobilinogen. Reaction R00036 (hemB), as in step 3 of module M00846.
5) Porphobilinogen <=> Hydroxymethylbilane. Reaction R00084 (EWR22_03560), as in step 4 of module M00846.
6) Hydroxymethylbilane <=> Uroporphyrinogen III. Reaction R03165 (EWR22_01410, EWR22_03565), as in step 5 of module M00846.
7) Uroporphyrinogen III <=> Coproporphyrinogen III. Uroporphyrinogen III <=> Coproporphyrinogen III + 4 CO2 (R03197, EC 4.1.1.37). Catalysed by uroporphyrinogen decarboxylase: hemE (EWR22_11250).
8) Coproporphyrinogen III <=> Protoporphyrinogen IX. Reaction R03220 or R06895. No gene is listed for this step.
9) Protoporphyrinogen IX <=> Protoporphyrin. Protoporphyrinogen IX + 3 Oxygen <=> Protoporphyrin + 3 Hydrogen peroxide (R03222, EC 1.3.3.4). Catalysed by protoporphyrinogen/coproporphyrinogen III oxidase: EWR22_11255.
10) Protoporphyrin <=> Heme. Protoporphyrin + Fe2+ <=> Heme + 2 H+ (R00310, EC 4.98.1.1). Catalysed by protoporphyrin/coproporphyrin ferrochelatase: EWR22_12490.

[Riboflavin biosynthesis, plants and bacteria, GTP => riboflavin/FMN/FAD (module M00125, partly present)]
1) GTP <=> 2,5-Diamino-6-(5-phospho-D-ribosylamino)pyrimidin-4(3H)-one. GTP + 4 H2O <=> Formate + 2,5-Diamino-6-(5-phospho-D-ribosylamino)pyrimidin-4(3H)-one + 2 Orthophosphate (R00425, EC 3.5.4.25). Catalysed by 3,4-dihydroxy 2-butanone 4-phosphate synthase / GTP cyclohydrolase II: EWR22_12170.
2) 2,5-Diamino-6-(5-phospho-D-ribosylamino)pyrimidin-4(3H)-one <=> 5-Amino-6-(5'-phosphoribosylamino)uracil. 2,5-Diamino-6-(5-phospho-D-ribosylamino)pyrimidin-4(3H)-one + H2O <=> 5-Amino-6-(5'-phosphoribosylamino)uracil + Ammonia (R03459, EC 3.5.4.26). Catalysed by diaminohydroxyphosphoribosylaminopyrimidine deaminase / 5-amino-6-(5-phosphoribosylamino)uracil reductase: ribD (EWR22_12150).
3) 5-Amino-6-(5'-phosphoribosylamino)uracil <=> 5-Amino-6-(5'-phospho-D-ribitylamino)uracil. 5-Amino-6-(5'-phospho-D-ribitylamino)uracil + NADP+ <=> 5-Amino-6-(5'-phosphoribosylamino)uracil + NADPH + H+ (R03458, EC 1.1.1.193). Catalysed by diaminohydroxyphosphoribosylaminopyrimidine deaminase / 5-amino-6-(5-phosphoribosylamino)uracil reductase: ribD.
4) 5-Amino-6-(5'-phospho-D-ribitylamino)uracil <=> 5-Amino-6-(1-D-ribitylamino)uracil. Reaction R07280. No gene is listed for this step.
5) New starting compound: D-Ribulose 5-phosphate <=> L-3,4-Dihydroxybutan-2-one 4-phosphate. D-Ribulose 5-phosphate <=> L-3,4-Dihydroxybutan-2-one 4-phosphate + Formate (R07281, EC 4.1.99.12). Catalysed by 3,4-dihydroxy 2-butanone 4-phosphate synthase / GTP cyclohydrolase II: EWR22_12170.
6) 5-Amino-6-(1-D-ribitylamino)uracil + L-3,4-Dihydroxybutan-2-one 4-phosphate <=> 6,7-Dimethyl-8-(D-ribityl)lumazine. 5-Amino-6-(1-D-ribitylamino)uracil + L-3,4-Dihydroxybutan-2-one 4-phosphate <=> 6,7-Dimethyl-8-(D-ribityl)lumazine + 2 H2O + Orthophosphate (R04457, EC 2.5.1.78). Catalysed by 6,7-dimethyl-8-ribityllumazine synthase: EWR22_12175.
7) 6,7-Dimethyl-8-(D-ribityl)lumazine <=> Riboflavin. 2 6,7-Dimethyl-8-(D-ribityl)lumazine <=> Riboflavin + 5-Amino-6-(1-D-ribitylamino)uracil (R00066, EC 2.5.1.9). Catalysed by riboflavin synthase: EWR22_12165.
8) Riboflavin <=> FMN. ATP + Riboflavin <=> ADP + FMN (R00549, EC 2.7.1.26). Catalysed by riboflavin kinase / FMN adenylyltransferase: EWR22_10650.
9) FMN <=> FAD. ATP + FMN <=> Diphosphate + FAD (R00161, EC 2.7.7.2). Catalysed by riboflavin kinase / FMN adenylyltransferase: EWR22_10650.

[Menaquinone biosynthesis, chorismate (+ polyprenyl-PP) => menaquinol (module M00116, partly present)]
1) Chorismate <=> Isochorismate (R01717, EC 5.4.4.2). Catalysed by isochorismate synthase: EWR22_07360.
2) Isochorismate <=> 2-Succinyl-5-enolpyruvyl-6-hydroxy-3-cyclohexene-1-carboxylate. Isochorismate + 2-Oxoglutarate <=> 2-Succinyl-5-enolpyruvyl-6-hydroxy-3-cyclohexene-1-carboxylate + CO2 (R08165, EC 2.2.1.9). Catalysed by 2-succinyl-5-enolpyruvyl-6-hydroxy-3-cyclohexene-1-carboxylate synthase: EWR22_03935.
3) 2-Succinyl-5-enolpyruvyl-6-hydroxy-3-cyclohexene-1-carboxylate <=> (1R,6R)-6-Hydroxy-2-succinylcyclohexa-2,4-diene-1-carboxylate. Reaction R08166. No gene is listed for this step.
4) (1R,6R)-6-Hydroxy-2-succinylcyclohexa-2,4-diene-1-carboxylate <=> 2-Succinylbenzoate. 2-Succinylbenzoate + H2O <=> (1R,6R)-6-Hydroxy-2-succinylcyclohexa-2,4-diene-1-carboxylate (R04031, EC 4.2.1.113). Catalysed by o-succinylbenzoate synthase: EWR22_03900.
5) 2-Succinylbenzoate <=> 2-Succinylbenzoyl-CoA. ATP + 2-Succinylbenzoate + CoA <=> AMP + Diphosphate + 2-Succinylbenzoyl-CoA (R04030, EC 6.2.1.26). Catalysed by o-succinylbenzoate---CoA ligase: EWR22_03805.
6) 2-Succinylbenzoyl-CoA <=> 1,4-Dihydroxy-2-naphthoyl-CoA. 2-Succinylbenzoyl-CoA <=> 1,4-Dihydroxy-2-naphthoyl-CoA + H2O (R07263, EC 4.1.3.36). Catalysed by naphthoate synthase: EWR22_03850.
7) 1,4-Dihydroxy-2-naphthoyl-CoA <=> 1,4-Dihydroxy-2-naphthoate. 1,4-Dihydroxy-2-naphthoyl-CoA + H2O <=> 1,4-Dihydroxy-2-naphthoate + CoA (R07262, EC 3.1.2.28). Catalysed by 1,4-dihydroxy-2-naphthoyl-CoA hydrolase: EWR22_14895.
8) 1,4-Dihydroxy-2-naphthoate + all-trans-Polyprenyl diphosphate <=> Demethylmenaquinol. all-trans-Polyprenyl diphosphate + 1,4-Dihydroxy-2-naphthoate <=> Demethylmenaquinol + Diphosphate + CO2 (R10757, EC 2.5.1.74). Catalysed by 1,4-dihydroxy-2-naphthoate polyprenyltransferase: EWR22_03685.
9) Demethylmenaquinol <=> Menaquinol. Demethylmenaquinol + S-Adenosyl-L-methionine <=> Menaquinol + S-Adenosyl-L-homocysteine (R09736, EC 2.1.1.163). Catalysed by demethylmenaquinone methyltransferase / 2-methoxy-6-polyprenyl-1,4-benzoquinol methylase: EWR22_03995.

[Lysine biosynthesis, DAP aminotransferase pathway, aspartate => lysine (module M00527, partly present)]
1) L-Aspartate <=> 4-Phospho-L-aspartate. Reaction R00480 (EWR22_26410), as in step 1 of module M00018.
2) 4-Phospho-L-aspartate <=> L-Aspartate 4-semialdehyde. Reaction R02291 (EWR22_26405), as in step 2 of module M00018.
3) L-Aspartate 4-semialdehyde <=> (2S,4S)-4-Hydroxy-2,3,4,5-tetrahydrodipicolinate. L-Aspartate 4-semialdehyde + Pyruvate <=> (2S,4S)-4-Hydroxy-2,3,4,5-tetrahydrodipicolinate + H2O (R10147, EC 4.3.3.7). Catalysed by 4-hydroxy-tetrahydrodipicolinate synthase: dapA (EWR22_10760), EWR22_13925.
4) (2S,4S)-4-Hydroxy-2,3,4,5-tetrahydrodipicolinate <=> 2,3,4,5-Tetrahydrodipicolinate. 2,3,4,5-Tetrahydrodipicolinate + NAD+ + H2O <=> (2S,4S)-4-Hydroxy-2,3,4,5-tetrahydrodipicolinate + NADH + H+ (R04198, EC 1.17.1.8). Catalysed by 4-hydroxy-tetrahydrodipicolinate reductase: EWR22_10695, EWR22_18410. Alternatively: 2,3,4,5-Tetrahydrodipicolinate + NADP+ + H2O <=> (2S,4S)-4-Hydroxy-2,3,4,5-tetrahydrodipicolinate + NADPH + H+ (R04199, EC 1.17.1.8). Catalysed by 4-hydroxy-tetrahydrodipicolinate reductase: EWR22_10695, EWR22_18410.
5) 2,3,4,5-Tetrahydrodipicolinate <=> LL-2,6-Diaminoheptanedioate. Reaction R07613. No gene is listed for this step.
6) LL-2,6-Diaminoheptanedioate <=> meso-2,6-Diaminoheptanedioate (R02735, EC 5.1.1.7). Catalysed by diaminopimelate epimerase: EWR22_10995.
7) meso-2,6-Diaminoheptanedioate <=> L-Lysine. meso-2,6-Diaminoheptanedioate <=> L-Lysine + CO2 (R00451, EC 4.1.1.20). Catalysed by diaminopimelate decarboxylase: lysA (EWR22_19960).

[Tryptophan biosynthesis, chorismate => tryptophan (module M00023, partly present)]
1) Chorismate <=> Anthranilate. Chorismate + Ammonia <=> Anthranilate + Pyruvate + H2O (R00985, EC 4.1.3.27). Catalysed by anthranilate synthase component I: EWR22_16080. Alternatively: Chorismate + L-Glutamine <=> Anthranilate + Pyruvate + L-Glutamate (R00986, EC 4.1.3.27). Catalysed by anthranilate synthase component I: EWR22_16080.
2) Anthranilate <=> N-(5-Phospho-D-ribosyl)anthranilate. N-(5-Phospho-D-ribosyl)anthranilate + Diphosphate <=> Anthranilate + 5-Phospho-alpha-D-ribose 1-diphosphate (R01073, EC 2.4.2.18). Catalysed by anthranilate phosphoribosyltransferase: trpD (EWR22_17025).
3) N-(5-Phospho-D-ribosyl)anthranilate <=> 1-(2-Carboxyphenylamino)-1-deoxy-D-ribulose 5-phosphate (R03509, EC 5.3.1.24). Catalysed by phosphoribosyl isomerase A: priA.
4) 1-(2-Carboxyphenylamino)-1-deoxy-D-ribulose 5-phosphate <=> Indoleglycerol phosphate. 1-(2-Carboxyphenylamino)-1-deoxy-D-ribulose 5-phosphate <=> Indoleglycerol phosphate + CO2 + H2O (R03508, EC 4.1.1.48). Catalysed by indole-3-glycerol phosphate synthase: trpC (EWR22_16070).
5) Indoleglycerol phosphate <=> L-Tryptophan. L-Serine + Indoleglycerol phosphate <=> L-Tryptophan + D-Glyceraldehyde 3-phosphate + H2O (R02722, EC 4.2.1.20). Catalysed by tryptophan synthase alpha chain: EWR22_16060; tryptophan synthase beta chain: trpB (EWR22_16065); tryptophan synthase beta chain: EWR22_13145.

[Glyoxylate cycle (module M00012, partly present)]
1) Acetyl-CoA + Oxaloacetate <=> Citrate. Citrate + CoA <=> Acetyl-CoA + H2O + Oxaloacetate (R00351, EC 2.3.3.1). Catalysed by citrate synthase: EWR22_24140, EWR22_24155.
2) Citrate <=> cis-Aconitate. Citrate <=> cis-Aconitate + H2O (R01325, EC 4.2.1.3). Catalysed by aconitate hydratase: acnA (EWR22_12445).
3) cis-Aconitate <=> Isocitrate. Isocitrate <=> cis-Aconitate + H2O (R01900, EC 4.2.1.3). Catalysed by aconitate hydratase: acnA.
4) Isocitrate <=> Glyoxylate. Isocitrate <=> Succinate + Glyoxylate (R00479, EC 4.1.3.1). Catalysed by isocitrate/methylisocitrate lyase: EWR22_01030, aceA (EWR22_03355).
5) Acetyl-CoA + Glyoxylate <=> (S)-Malate. (S)-Malate + CoA <=> Acetyl-CoA + H2O + Glyoxylate (R00472, EC 2.3.3.9). Catalysed by malate synthase: EWR22_14940.
6) (S)-Malate <=> Oxaloacetate. Reaction R00342. No gene is listed for this step.
